One subsystem of AGORA2 Streptococcus pneumoniae NorthCarolina6A 23, a genome-scale metabolic model of Streptococcus pneumoniae NorthCarolina6A 23, version 2.01: 5 reactions and 5 genes.

1. Hydroxymethylglutaryl CoA synthase, EC 2.3.3.10
   CoA + H+ + Hydroxymethylglutaryl-CoA <=> Acetoacetyl-CoA + Acetyl-CoA + H2O  (cytosol)
   Genes: SPAR146_RS11720

2. Mevalonate Kinase (ATP) Cytosol
   ATP + (R)-mevalonate => (R)-5-phosphonatomevalonate(3-) + ADP + H+  (cytosol)
   Genes: SPAR146_RS05565

3. Phosphomevalonate Kinase, Cytosol
   (R)-5-phosphonatomevalonate(3-) + ATP => (R)-5-Diphosphomevalonate + ADP  (cytosol)
   Genes: SPAR146_RS05575

4. Diphosphomevalonate Decarboxylase, Cytosol
   (R)-5-Diphosphomevalonate + ATP => ADP + CO2 + Isopentenyl diphosphate + phosphate  (cytosol)
   Genes: SPAR146_RS05570

5. Isopentenyl-Diphosphate D-Isomerase, EC 5.3.3.2
   Isopentenyl diphosphate <=> Dimethylallyl diphosphate  (cytosol)
   Genes: SPAR146_RS05580

Genes: SPAR146_RS05570, SPAR146_RS11720, SPAR146_RS05580, SPAR146_RS05565, SPAR146_RS05575

Subsystem: Squalene and cholesterol synthesis